One subsystem of Path2Models BMID000000142410, a genome-scale metabolic model of Corynebacterium glutamicum (strain ATCC 13032 / K051): 44 reactions and 8 genes.
The model assigns no subsystems; reactions are grouped by the KEGG pathway of their KEGG reaction, so a group may be only a fragment of its pathway. Arrows are two-way because the pipeline did not curate directions.

1. R07763, EC 1.1.1.100
   H(+) + 3-Oxostearoyl-[acp] + NADPH <-> 3-Hydroxyoctadecanoyl-[acp] + NADP(+)  (intracellular)
   Genes: WA5_0281 or WA5_0689 or WA5_0802 or WA5_2409
   KEGG R07763

2. R07764, EC 4.2.1.134
   H2O + (2E)-Octadecenoyl-[acp] <-> 3-Hydroxyoctadecanoyl-[acp]  (intracellular)
   Genes: WA5_0802 or WA5_2409
   KEGG R07764

3. (3R)-3-Hydroxypalmitoyl-[acyl-carrier-protein]:NADP+ oxidoreductase, EC 1.1.1.100, 2.3.1.85, 2.3.1.86
   H(+) + 3-oxopalmitoyl-[acyl-carrier protein] + NADPH <-> (3R)-3-Hydroxypalmitoyl-[acyl-carrier protein] + NADP(+)  (intracellular)
   Genes: WA5_0281 or WA5_0689 or WA5_0802 or WA5_2409
   KEGG R04543

4. (3R)-3-Hydroxypalmitoyl-[acyl-carrier-protein] hydro-lyase, EC 2.3.1.85, 2.3.1.86, 4.2.1.59, 4.2.1.61
   H2O + trans-Hexadec-2-enoyl-[acp] <-> (3R)-3-Hydroxypalmitoyl-[acyl-carrier protein]  (intracellular)
   Genes: WA5_0802 or WA5_2409
   KEGG R04544

5. (3R)-3-Hydroxytetradecanoyl-[acyl-carrier-protein]:NADP+ oxidoreductase, EC 1.1.1.100, 2.3.1.85, 2.3.1.86
   H(+) + 3-Oxotetradecanoyl-[acp] + NADPH <-> (3R)-3-Hydroxytetradecanoyl-[acyl-carrier protein] + NADP(+)  (intracellular)
   Genes: WA5_0281 or WA5_0689 or WA5_0802 or WA5_2409
   KEGG R04566

6. (3R)-3-Hydroxypalmitoyl-[acyl-carrier-protein] hydro-lyase, EC 2.3.1.85, 2.3.1.86, 4.2.1.59, 4.2.1.61
   H2O + trans-Tetradec-2-enoyl-[acp] <-> (3R)-3-Hydroxytetradecanoyl-[acyl-carrier protein]  (intracellular)
   Genes: WA5_0802 or WA5_2409
   KEGG R04568

7. (3R)-3-Hydroxydodecanoyl-[acyl-carrier-protein]:NADP+ oxidoreductase, EC 1.1.1.100, 2.3.1.85, 2.3.1.86
   H(+) + 3-Oxododecanoyl-[acp] + NADPH <-> (R)-3-Hydroxydodecanoyl-[acp] + NADP(+)  (intracellular)
   Genes: WA5_0281 or WA5_0689 or WA5_0802 or WA5_2409
   KEGG R04964

8. (3R)-3-Hydroxybutanoyl-[acyl-carrier-protein] hydro-lyase, EC 2.3.1.85, 2.3.1.86, 4.2.1.58, 4.2.1.59, 4.2.1.60, 4.2.1.61
   H2O + trans-Dodec-2-enoyl-[acp] <-> (R)-3-Hydroxydodecanoyl-[acp]  (intracellular)
   Genes: WA5_0802 or WA5_2409
   KEGG R04965

9. (3R)-3-Hydroxydecanoyl-[acyl-carrier-protein]:NADP+ oxidoreductase, EC 1.1.1.100, 2.3.1.85, 2.3.1.86
   H(+) + 3-Oxodecanoyl-[acp] + NADPH <-> (3R)-3-Hydroxydecanoyl-[acyl-carrier protein] + NADP(+)  (intracellular)
   Genes: WA5_0281 or WA5_0689 or WA5_0802 or WA5_2409
   KEGG R04534

10. (3R)-3-Hydroxybutanoyl-[acyl-carrier-protein] hydro-lyase, EC 2.3.1.85, 2.3.1.86, 4.2.1.58, 4.2.1.59, 4.2.1.60, 4.2.1.61
   H2O + trans-Dec-2-enoyl-[acp] <-> (3R)-3-Hydroxydecanoyl-[acyl-carrier protein]  (intracellular)
   Genes: WA5_0802 or WA5_2409
   KEGG R04535

11. (3R)-3-Hydroxyoctanoyl-[acyl-carrier-protein]:NADP+ oxidoreductase, EC 1.1.1.100, 2.3.1.85, 2.3.1.86
   H(+) + 3-Oxooctanoyl-[acp] + NADPH <-> (3R)-3-Hydroxyoctanoyl-[acyl-carrier protein] + NADP(+)  (intracellular)
   Genes: WA5_0281 or WA5_0689 or WA5_0802 or WA5_2409
   KEGG R04536

12. (3R)-3-Hydroxybutanoyl-[acyl-carrier-protein] hydro-lyase, EC 2.3.1.85, 2.3.1.86, 4.2.1.58, 4.2.1.59, 4.2.1.61
   H2O + trans-Oct-2-enoyl-[acp] <-> (3R)-3-Hydroxyoctanoyl-[acyl-carrier protein]  (intracellular)
   Genes: WA5_0802 or WA5_2409
   KEGG R04537

13. (3R)-3-Hydroxyhexanoyl-[acyl-carrier-protein]:NADP+ oxidoreductase, EC 1.1.1.100, 2.3.1.85, 2.3.1.86
   H(+) + 3-Oxohexanoyl-[acp] + NADPH <-> (R)-3-Hydroxyhexanoyl-[acp] + NADP(+)  (intracellular)
   Genes: WA5_0281 or WA5_0689 or WA5_0802 or WA5_2409
   KEGG R04953

14. (3R)-3-Hydroxybutanoyl-[acyl-carrier-protein] hydro-lyase, EC 2.3.1.85, 2.3.1.86, 4.2.1.58, 4.2.1.59
   H2O + trans-Hex-2-enoyl-[acp] <-> (R)-3-Hydroxyhexanoyl-[acp]  (intracellular)
   Genes: WA5_0802 or WA5_2409
   KEGG R04954

15. (3R)-3-Hydroxybutanoyl-[acyl-carrier protein]:NADP+ oxidoreductase, EC 1.1.1.100, 2.3.1.85, 2.3.1.86
   H(+) + acetoacetyl-[acyl-carrier protein] + NADPH <-> NADP(+) + (3R)-3-Hydroxybutanoyl-[acyl-carrier protein]  (intracellular)
   Genes: WA5_0281 or WA5_0689 or WA5_0802 or WA5_2409
   KEGG R04533

16. (3R)-3-Hydroxybutanoyl-[acyl-carrier-protein] hydro-lyase, EC 4.2.1.58, 4.2.1.59
   H2O + But-2-enoyl-[acyl-carrier protein] <-> (3R)-3-Hydroxybutanoyl-[acyl-carrier protein]  (intracellular)
   Genes: WA5_0802 or WA5_2409
   KEGG R04428

17. Hexadecanoyl-[acyl-carrier protein:malonyl-CoA C-acyltransferase(decarboxylating, oxoacyl- and enoyl-reducing and thioester-hydrolysing), EC 1.3.1.10, 2.3.1.85
   H(+) + trans-Hexadec-2-enoyl-[acp] + NADPH <-> NADP(+) + palmitoyl-[acyl-carrier protein]  (intracellular)
   Genes: WA5_0802 or WA5_2409
   KEGG R04970

18. Hexadecanoyl-[acyl-carrier protein]:malonyl-CoA C-acyltransferase(decarboxylating, oxoacyl- and enoyl-reducing), EC 1.3.1.9, 2.3.1.86
   H(+) + NADH(2-) + trans-Hexadec-2-enoyl-[acp] <-> NAD(+) + palmitoyl-[acyl-carrier protein]  (intracellular)
   Genes: WA5_0802 or WA5_2409
   KEGG R04969

19. R07762, EC 2.3.1.179, 2.3.1.199, 2.3.1.41
   CO(2) + 3-Oxostearoyl-[acp] + holo-[acyl-carrier protein] <-> carboxyacetyl-[acyl-carrier protein] + palmitoyl-[acyl-carrier protein]  (intracellular)
   Genes: WA5_0802 or WA5_2409
   KEGG R07762

20. Oleoyl-[acyl-carrier protein] hydrolase, EC 2.3.1.85, 3.1.2.14
   H2O + palmitoyl-[acyl-carrier protein] <-> H(+) + palmitate + holo-[acyl-carrier protein]  (intracellular)
   Genes: WA5_0802 or WA5_2409
   KEGG R01706

21. acetyl-CoA:[acyl-carrier-protein] S-acetyltransferase, EC 2.3.1.179, 2.3.1.180, 2.3.1.38, 2.3.1.41, 2.3.1.85, 2.3.1.86
   CoA + acetyl-[acyl-carrier protein] <-> acetyl-CoA(4-) + holo-[acyl-carrier protein]  (intracellular)
   Genes: WA5_0802 or WA5_2409
   KEGG R01624

22. Acyl-[acyl-carrier-protein]:malonyl-[acyl-carrier-protein] C-acyltransferase (decarboxylating), EC 2.3.1.179, 2.3.1.180, 2.3.1.41, 2.3.1.85, 2.3.1.86
   acetyl-[acyl-carrier protein] + carboxyacetyl-[acyl-carrier protein] <-> acetoacetyl-[acyl-carrier protein] + CO(2) + holo-[acyl-carrier protein]  (intracellular)
   Genes: WA5_0802 or WA5_2409
   KEGG R04355

23. butyryl-[acyl-carrier protein]:malonyl-[acyl-carrier-protein] C-acyltransferase (decarboxylating), EC 2.3.1.179, 2.3.1.180, 2.3.1.41, 2.3.1.85, 2.3.1.86
   CO(2) + 3-Oxohexanoyl-[acp] + holo-[acyl-carrier protein] <-> carboxyacetyl-[acyl-carrier protein] + Butyryl-[acp]  (intracellular)
   Genes: WA5_0802 or WA5_2409
   KEGG R04952

24. Butyryl-[acyl-carrier protein]:malonyl-CoA C-acyltransferase(decarboxylating, oxoacyl- and enoyl-reducing), EC 1.3.1.9, 2.3.1.86
   H(+) + NADH(2-) + But-2-enoyl-[acyl-carrier protein] <-> Butyryl-[acp] + NAD(+)  (intracellular)
   Genes: WA5_0802 or WA5_2409
   KEGG R04429

25. Butyryl-[acyl-carrier protein]:malonyl-CoA C-acyltransferase(decarboxylating, oxoacyl- and enoyl-reducing and thioester-hydrolysing), EC 1.3.1.10
   H(+) + But-2-enoyl-[acyl-carrier protein] + NADPH <-> Butyryl-[acp] + NADP(+)  (intracellular)
   Genes: WA5_0802 or WA5_2409
   KEGG R04430

26. Tetradecanoyl-[acyl-carrier protein]:malonyl-CoA C-acyltransferase(decarboxylating, oxoacyl- and enoyl-reducing and thioester-hydrolysing), EC 1.3.1.10, 2.3.1.85
   H(+) + trans-Tetradec-2-enoyl-[acp] + NADPH <-> NADP(+) + myristoyl-[acyl-carrier protein]  (intracellular)
   Genes: WA5_0802 or WA5_2409
   KEGG R04967

27. Tetradecanoyl-[acyl-carrier protein]:malonyl-[acyl-carrier-protein] C-acyltransferase (decarboxylating), EC 2.3.1.179, 2.3.1.180, 2.3.1.41, 2.3.1.85, 2.3.1.86
   CO(2) + 3-oxopalmitoyl-[acyl-carrier protein] + holo-[acyl-carrier protein] <-> carboxyacetyl-[acyl-carrier protein] + myristoyl-[acyl-carrier protein]  (intracellular)
   Genes: WA5_0802 or WA5_2409
   KEGG R04968

28. hexanoyl-[acyl-carrier protein]:malonyl-[acyl-carrier-protein] C-acyltransferase (decarboxylating), EC 2.3.1.179, 2.3.1.180, 2.3.1.41, 2.3.1.85, 2.3.1.86
   CO(2) + 3-Oxooctanoyl-[acp] + holo-[acyl-carrier protein] <-> carboxyacetyl-[acyl-carrier protein] + Hexanoyl-[acp]  (intracellular)
   Genes: WA5_0802 or WA5_2409
   KEGG R04957

29. Hexanoyl-[acyl-carrier protein]:malonyl-CoA C-acyltransferase(decarboxylating, oxoacyl- and enoyl-reducing), EC 1.3.1.9, 2.3.1.86
   H(+) + NADH(2-) + trans-Hex-2-enoyl-[acp] <-> Hexanoyl-[acp] + NAD(+)  (intracellular)
   Genes: WA5_0802 or WA5_2409
   KEGG R04955

30. Hexanoyl-[acyl-carrier protein]:oxoacyl- and enoyl-reducing and thioester-hydrolysing), EC 1.3.1.10, 2.3.1.85
   H(+) + trans-Hex-2-enoyl-[acp] + NADPH <-> Hexanoyl-[acp] + NADP(+)  (intracellular)
   Genes: WA5_0802 or WA5_2409
   KEGG R04956

31. Dodecanoyl-[acyl-carrier protein]: malonyl-CoA C-acyltransferase(decarboxylating, oxoacyl- and enoyl-reducing and thioester-hydrolysing), EC 1.3.1.10, 2.3.1.85
   H(+) + trans-Dodec-2-enoyl-[acp] + NADPH <-> NADP(+) + a dodecanoyl-[acp]  (intracellular)
   Genes: WA5_0802 or WA5_2409
   KEGG R04725

32. dodecanoyl-[acyl-carrier-protein]:malonyl-[acyl-carrier-protein] C-acyltransferase (decarboxylating), EC 2.3.1.179, 2.3.1.180, 2.3.1.41, 2.3.1.85, 2.3.1.86
   CO(2) + 3-Oxotetradecanoyl-[acp] + holo-[acyl-carrier protein] <-> carboxyacetyl-[acyl-carrier protein] + a dodecanoyl-[acp]  (intracellular)
   Genes: WA5_0802 or WA5_2409
   KEGG R04726

33. Dodecanoyl-[acyl-carrier protein]:malonyl-CoA C-acyltransferase(decarboxylating, oxoacyl- and enoyl-reducing), EC 1.3.1.9, 2.3.1.86
   H(+) + NADH(2-) + trans-Dodec-2-enoyl-[acp] <-> a dodecanoyl-[acp] + NAD(+)  (intracellular)
   Genes: WA5_0802 or WA5_2409
   KEGG R04724

34. Octanoyl-[acyl-carrier protein]:malonyl-CoA C-acyltransferase(decarboxylating, oxoacyl- and enoyl-reducing), EC 1.3.1.9, 2.3.1.86
   H(+) + NADH(2-) + trans-Oct-2-enoyl-[acp] <-> NAD(+) + octanoyl-[acyl-carrier protein]  (intracellular)
   Genes: WA5_0802 or WA5_2409
   KEGG R04958

35. Decanoyl-[acyl-carrier protein]:malonyl-CoA C-acyltransferase(decarboxylating, oxoacyl- and enoyl-reducing), EC 1.3.1.9, 2.3.1.86
   H(+) + NADH(2-) + trans-Dec-2-enoyl-[acp] <-> decanoyl-[acyl-carrier protein] + NAD(+)  (intracellular)
   Genes: WA5_0802 or WA5_2409
   KEGG R04961

36. Decanoyl-[acyl-carrier protein]:malonyl-[acyl-carrier-protein] C-acyltransferase (decarboxylating), EC 2.3.1.179, 2.3.1.180, 2.3.1.41, 2.3.1.85, 2.3.1.86
   CO(2) + 3-Oxododecanoyl-[acp] + holo-[acyl-carrier protein] <-> decanoyl-[acyl-carrier protein] + carboxyacetyl-[acyl-carrier protein]  (intracellular)
   Genes: WA5_0802 or WA5_2409
   KEGG R04963

37. Decanoyl-[acyl-carrier protein]:malonyl-CoA C-acyltransferase(decarboxylating, oxoacyl- and enoyl-reducing and thioester-hydrolysing), EC 1.3.1.10, 2.3.1.85
   H(+) + trans-Dec-2-enoyl-[acp] + NADPH <-> decanoyl-[acyl-carrier protein] + NADP(+)  (intracellular)
   Genes: WA5_0802 or WA5_2409
   KEGG R04962

38. Octanoyl-[acyl-carrier protein]:malonyl-CoA C-acyltransferase(decarboxylating, oxoacyl- and enoyl-reducing and thioester-hydrolysing), EC 1.3.1.10, 2.3.1.85
   H(+) + trans-Oct-2-enoyl-[acp] + NADPH <-> NADP(+) + octanoyl-[acyl-carrier protein]  (intracellular)
   Genes: WA5_0802 or WA5_2409
   KEGG R04959

39. Octanoyl-[acyl-carrier protein]:malonyl-[acyl-carrier-protein] C-acyltransferase (decarboxylating), EC 2.3.1.179, 2.3.1.180, 2.3.1.41, 2.3.1.85, 2.3.1.86
   CO(2) + 3-Oxodecanoyl-[acp] + holo-[acyl-carrier protein] <-> carboxyacetyl-[acyl-carrier protein] + octanoyl-[acyl-carrier protein]  (intracellular)
   Genes: WA5_0802 or WA5_2409
   KEGG R04960

40. Tetradecanoyl-[acyl-carrier protein]:malonyl-CoA C-acyltransferase(decarboxylating, oxoacyl- and enoyl-reducing), EC 1.3.1.9, 2.3.1.86
   H(+) + NADH(2-) + trans-Tetradec-2-enoyl-[acp] <-> myristoyl-[acyl-carrier protein] + NAD(+)  (intracellular)
   Genes: WA5_0802 or WA5_2409
   KEGG R04966

41. R07765, EC 1.3.1.93
   H(+) + NADH(2-) + (2E)-Octadecenoyl-[acp] <-> Octadecanoyl-[acyl-carrier protein] + NAD(+)  (intracellular)
   Genes: WA5_0802 or WA5_2409
   KEGG R07765

42. R08163, EC 3.1.2.14
   stearate + holo-[acyl-carrier protein] <-> Octadecanoyl-[acyl-carrier protein] + H2O  (intracellular)
   Genes: WA5_0802 or WA5_2409
   KEGG R08163

43. Acetyl-CoA:carbon-dioxide ligase (ADP-forming), EC 6.4.1.2
   H(+) + malonyl-CoA(5-) + ADP + phosphate <-> acetyl-CoA(4-) + ATP + bicarbonate  (intracellular)
   Genes: WA5_0797 or WA5_0670
   KEGG R00742

44. Palmitate:CoA ligase (AMP-forming), EC 6.2.1.12, 6.2.1.3
   diphosphate(3-) + AMP + palmitoyl-CoA <-> palmitate + CoA + ATP  (intracellular)
   Genes: WA5_0388 or WA5_2216
   KEGG R01280

Genes: WA5_0281, WA5_0689, WA5_0802, WA5_2409, WA5_0388, WA5_2216, WA5_0797, WA5_0670

Subsystem: Fatty acid biosynthesis